KBase model GCF_000012925.1: genome-scale metabolic model of Geobacter metallireducens GS-15

The model has 1028 reactions, 1004 metabolites and 718 genes. Metabolites by compartment: cytosol 940, extracellular space 64.
The model file names no subsystems; reactions are grouped by the subsystem or pathway that their identifiers have in BiGG, VMH, KEGG or MetaCyc, so a group may be only a fragment of its pathway.

Subsystems (reactions, genes):
- Reactions with no subsystem: 218, 175
- Exchange and demand reactions: 67, 0
- Glycerophospholipid metabolism: 59, 14
- Transport: 43, 27
- Purine metabolism: 39, 32
- Porphyrin and chlorophyll metabolism: 32, 21
- Fatty acid biosynthesis: 29, 17
- Pyrimidine metabolism: 26, 22
- Valine, leucine and isoleucine degradation: 22, 34
- Glycolysis / Gluconeogenesis: 21, 27
- Arginine and proline metabolism: 20, 14
- Phenylalanine, tyrosine and tryptophan biosynthesis: 19, 20
- Lipopolysaccharide biosynthesis: 18, 13
- Cysteine and methionine metabolism: 17, 19
- Fatty acid elongation: 17, 22
- Transport, Inner Membrane: 17, 8
- Glycine, serine and threonine metabolism: 15, 21
- Folate biosynthesis: 13, 6
- Alanine, aspartate and glutamate metabolism: 13, 16
- Pantothenate and CoA biosynthesis: 12, 10
- Terpenoid backbone biosynthesis: 12, 8
- Ubiquinone and other terpenoid-quinone biosynthesis: 12, 3
- Citrate cycle (TCA cycle): 11, 19
- Histidine metabolism: 11, 12
- Pentose phosphate pathway: 11, 14
- Amino sugar and nucleotide sugar metabolism: 10, 11
- Lipopolysaccharide Biosynthesis / Recycling: 10, 1
- Oxidative Phosphorylation: 9, 29
- Riboflavin metabolism: 9, 5
- Nicotinate and nicotinamide metabolism: 9, 10
- Inorganic Ion Transport and Metabolism: 9, 16
- Propanoate metabolism: 9, 9
- Vitamin B6 metabolism: 8, 6
- Valine, leucine and isoleucine biosynthesis: 8, 6
- Lysine biosynthesis: 8, 5
- Cofactor and Prosthetic Group Biosynthesis: 7, 11
- Peptidoglycan biosynthesis: 7, 4
- One carbon pool by folate: 7, 6
- Streptomycin biosynthesis: 6, 6
- Pyruvate metabolism: 6, 7
- Fructose and mannose metabolism: 5, 8
- Glyoxylate and dicarboxylate metabolism: 5, 12
- Thiamine metabolism: 5, 4
- Starch and sucrose metabolism: 5, 3
- Nitrogen metabolism: 5, 10
- Fatty Acid Degradation: 5, 23
- beta-Alanine metabolism: 4, 12
- Butanoate metabolism: 4, 12
- Methane metabolism: 3, 6
- Phenylalanine metabolism: 3, 8
- Pentose and glucuronate interconversions: 3, 2
- Galactose metabolism: 3, 6
- Lysine degradation: 3, 6
- D-Glutamine and D-glutamate metabolism: 3, 3
- Biotin metabolism: 3, 3
- Glycerolipid metabolism: 3, 3
- Cysteine Metabolism: 2, 4
- glycerol-3-phosphate to cytochrome bo oxidase electron transfer: 2, 1
- Lipid A-core biosynthesis (E. coli K-12): 2, 3
- Taurine and hypotaurine metabolism: 2, 3
- Inositol phosphate metabolism: 2, 1
- Sulfur metabolism: 2, 1
- superpathway of chorismate metabolism: 2, 1
- Tyrosine metabolism: 2, 1
- Citric Acid Cycle: 2, 4
- Glutathione metabolism: 2, 3
- adenosylcobalamin biosynthesis II (aerobic): 2, 1
- D-Alanine metabolism: 2, 1
- aerobic respiration I (cytochrome c): 2, 5
- Synthesis and degradation of ketone bodies: 2, 3
- Transport, extracellular: 2, 1
- long-chain fatty acid activation: 2, 6
- Biosynthesis of siderophore group nonribosomal peptides: 1, 1
- Benzoate degradation: 1, 3
- superpathway of (Kdo)2-lipid A biosynthesis: 1, 1
- (aminomethyl)phosphonate degradation: 1, 1
- Transport, Vacuolar: 1, 0
- Purine and Pyrimidine Biosynthesis: 1, 2
- Teichoic acid biosynthesis: 1, 1
- superpathway of phospholipid biosynthesis I (bacteria): 1, 2
- Peptidoglycan Metabolism: 1, 1
- Aminobenzoate degradation: 1, 2
- Lipoic acid metabolism: 1, 1
- superoxide radicals degradation: 1, 1
- Oxidoreduction of electron transfer metabolites: 1, 30
- rubber biosynthesis: 1, 1
- heterolactic fermentation: 1, 1
- ATP biosynthesis: 1, 6
- ophiobolin F biosynthesis: 1, 1
- enterobacterial common antigen biosynthesis: 1, 1
- Quinone Biosynthesis: 1, 1
- Selenocompound metabolism: 1, 1
- Carbon fixation in photosynthetic organisms: 1, 3
- Methionine and cysteine metabolism: 1, 1
- Valine, leucine, and isoleucine metabolism: 1, 4
- Central Metabolism: 1, 8
- Carbon fixation pathways in prokaryotes: 1, 4
- superpathway of cytosolic glycolysis (plants), pyruvate dehydrogenase and TCA cycle: 1, 3
- Styrene degradation: 1, 2
- Nucleotide Metabolism: 1, 1
- superpathway of histidine, purine, and pyrimidine biosynthesis: 1, 2
- Tryptophan metabolism: 1, 2
- sedoheptulose bisphosphate bypass: 1, 2
- superpathway of purine nucleotides de novo biosynthesis II: 1, 1
- pentose phosphate pathway (oxidative branch) I: 1, 1
- Fatty acid activation: 1, 6
- Alternate Carbon Metabolism: 1, 1
- Lipids: 1, 0
- Fatty acid synthesis: 1, 0
- L-lysine biosynthesis I: 1, 0

Biomass reaction GramNegativeBiomass auto biomass: 35.5403 H2O + 40.1102 ATP + 0.00309647 NAD + 0.00309647 NADP + 0.00309647 CoA + 0.00309647 FAD + 0.00309647 Pyridoxal phosphate + 0.00309647 S-Adenosyl-L-methionine + 0.219088 L-Glutamate + 0.00309647 Heme + 0.00309647 Mn2+ + 0.50987 Glycine + 0.00309647 Zn2+ + 0.427934 L-Alanine + 0.135407 GTP + 0.285438 L-Lysine + 0.200831 L-Aspartate + 0.00309647 GSH + 0.00309647 Sulfate + 0.246697 L-Arginine + 0.0841036 CTP + 0.219088 L-Glutamine + 0.179456 L-Serine + 0.00309647 TPP + 0.00309647 Cu2+ + 0.127801 L-Methionine + 0.0908319 UTP + 0.00309647 Ca2+ + 0.0472019 L-Tryptophan + 0.154519 L-Phenylalanine + 0.120677 L-Tyrosine + 0.0761465 L-Cysteine + 0.00309647 Tetrahydrofolate + 0.00309647 Cl- + 0.375389 L-Leucine + 0.0129755 dATP + 0.00309647 Putrescine + 0.0792636 L-Histidine + 0.184355 L-Proline + 0.200831 L-Asparagine + 0.00309647 Co2+ + 0.352233 L-Valine + 0.211073 L-Threonine + 0.00309647 Calomide + 0.00309647 10-Formyltetrahydrofolate + 0.00309647 K+ + 0.00309647 Riboflavin + 0.0190627 dGTP + 0.00309647 Mg + 0.00309647 Spermidine + 0.241799 L-Isoleucine + 0.00309647 5-Methyltetrahydrofolate + 0.0190627 dCTP + 0.0129755 TTP + 0.00309647 Siroheme + 0.0250106 Bactoprenyl diphosphate + 0.00309647 Fe2+ + 0.00309647 fe3 + 0.00309647 ACP + 0.00309647 2-Demethylmenaquinone 8 + 0.0250106 core oligosaccharide lipid A + 0.00309647 Menaquinone 8 + 0.010648 phosphatidylethanolamine dioctadecanoyl + 0.010648 Phosphatidylglycerol dioctadecanoyl + 0.00309647 Ubiquinone-8 + 0.0250106 Peptidoglycan polymer (n subunits) + 0.010648 Diisoheptadecanoylphosphatidylethanolamine + 0.010648 Dianteisoheptadecanoylphosphatidylethanolamine + 0.010648 Diisoheptadecanoylphosphatidylglycerol + 0.010648 Dianteisoheptadecanoylphosphatidylglycerol + 0.010648 Stearoylcardiolipin (B. subtilis) + 0.010648 Isoheptadecanoylcardiolipin (B. subtilis) + 0.010648 Anteisoheptadecanoylcardiolipin (B. subtilis) + Protein biosynthesis + DNA replication + RNA transcription => 40 ADP + 39.9969 Phosphate + 0.484594 PPi + 40 H+ + 0.00309647 Dimethylbenzimidazole + 0.00309647 Cobinamide + Biomass + 0.00309647 apo-ACP + 0.0250106 Peptidoglycan polymer (n-1 subunits)